Fructose and mannose metabolism in an organism or community that the file does not name
Subsystem of Tepidimicrobiaceae_MAG_01__testmultiplegenomes_RAST_fbamodel_SEED_model (TheMEMOLab/SalmonMicrobialGenomeAtlas_SMGA), a genome-scale metabolic model of an organism or community that the file does not name. It holds 3 reactions and 3 genes.
The model file names no subsystems; reactions are grouped by the subsystem or pathway that their identifiers have in BiGG, VMH, KEGG or MetaCyc, so a group may be only a fragment of its pathway.

- D-fructose-1-phosphate ⇌ Glycerone-phosphate + D-Glyceraldehyde in the cytosol_0. D-Fructose 1-phosphate D-glyceraldehyde-3-phosphate-lyase (EC 4.1.2.13), encoded by Tepidimicrobiaceae_MAG_01__testmultiplegenomes.RAST.CDS.207.
- NAD + Sorbitol 6-phosphate ⇌ NADH + H+ + D-fructose-6-phosphate in the cytosol_0. D-sorbitol-6-phosphate:NAD 2-oxidoreductase (EC 1.1.1.140), encoded by Tepidimicrobiaceae_MAG_01__testmultiplegenomes.RAST.CDS.786.
- D-mannose-6-phosphate ⇌ D-Mannose1-phosphate in the cytosol_0. D-Mannose 6-phosphate 1,6-phosphomutase (EC 5.4.2.8), encoded by Tepidimicrobiaceae_MAG_01__testmultiplegenomes.RAST.CDS.1265.

Genes: Tepidimicrobiaceae_MAG_01__testmultiplegenomes.RAST.CDS.207, Tepidimicrobiaceae_MAG_01__testmultiplegenomes.RAST.CDS.786, Tepidimicrobiaceae_MAG_01__testmultiplegenomes.RAST.CDS.1265